Pyruvate metabolism in an organism or community that the file does not name
Subsystem of TBepi2754_SEED_model (celawson87/reverseEcology), a genome-scale metabolic model of an organism or community that the file does not name. It holds 4 reactions and 4 genes.
The model file names no subsystems; reactions are grouped by the subsystem or pathway that their identifiers have in BiGG, VMH, KEGG or MetaCyc, so a group may be only a fragment of its pathway.

1. (S)-lactaldehyde:NAD+ oxidoreductase, EC 1.2.1.21
   L-Lactaldehyde + H2O + NAD <-> 2 H+ + L-Lactate + NADH  (cytosol_0)
   Genes: kb|g.261652.CDS.444

2. (S)-Malate:NADP+ oxidoreductase(oxaloacetate-decarboxylating), EC 4.1.1.3
   L-Malate + NADP -> Pyruvate + CO2 + NADPH  (cytosol_0)
   Genes: kb|g.261652.CDS.791

3. ATP:pyruvate,orthophosphate phosphotransferase, EC 2.7.9.1
   H+ + ATP + Pyruvate + Phosphate <-> AMP + PPi + Phosphoenolpyruvate  (cytosol_0)
   Genes: kb|g.261652.CDS.1312

4. Orthophosphate:oxaloacetate carboxyl-lyase (phosphorylating), EC 4.1.1.31
   2 H+ + Oxaloacetate + Phosphate <-> H2O + CO2 + Phosphoenolpyruvate  (cytosol_0)
   Genes: kb|g.261652.CDS.195

Genes: kb|g.261652.CDS.444, kb|g.261652.CDS.791, kb|g.261652.CDS.195, kb|g.261652.CDS.1312